# Cardiolipin Biosynthesis CL(16:1(9Z)/20:5(5Z,8Z,11Z,14Z,17Z)/20:3(11Z,14Z,17Z)/18:0) (SMP0642303)

Organism: Rattus norvegicus
Category: Metabolite Pathway / Metabolic
Propagated by homology from SMP02

## Description
Cardiolipin (CL) is an important component of the inner mitochondrial membrane where it constitutes about 20% of the total lipid composition. It is essential for the optimal function of numerous enzymes that are involved in mitochondrial energy metabolism (Wikipedia). Cardiolipin biosynthesis occurs mainly in the mitochondria, but there also exists an alternative synthesis route for CDP-diacylglycerol that takes place in the endoplasmic reticulum. This second route may supplement this pathway. All membrane-localized enzymes are coloured dark green in the image. First, dihydroxyacetone phosphate (or glycerone phosphate) from glycolysis is used by the cytosolic enzyme glycerol-3-phosphate dehydrogenase [NAD(+)] to synthesize sn-glycerol 3-phosphate. Second, the mitochondrial outer membrane enzyme glycerol-3-phosphate acyltransferase esterifies an acyl-group to the sn-1 position of sn-glycerol 3-phosphate to form 1-acyl-sn-glycerol 3-phosphate (lysophosphatidic acid or LPA). Third, the enzyme 1-acyl-sn-glycerol-3-phosphate acyltransferase converts LPA into phosphatidic acid (PA or 1,2-diacyl-sn-glycerol 3-phosphate) by esterifying an acyl-group to the sn-2 position of the glycerol backbone. PA is then transferred to the inner mitochondrial membrane to continue cardiolipin synthesis. Fourth, magnesium-dependent phosphatidate cytidylyltransferase catalyzes the conversion of PA into CDP-diacylglycerol. Fifth, CDP-diacylglycerol--glycerol-3-phosphate 3-phosphatidyltransferase synthesizes phosphatidylglycerophosphate (PGP). Sixth, phosphatidylglycerophosphatase and protein-tyrosine phosphatase dephosphorylates PGP to form phosphatidylglycerol (PG). Last, cardiolipin synthase catalyzes the synthesis of cardiolipin by transferring a phosphatidyl group from a second CDP-diacylglycerol to PG. It requires a divalent metal cation cofactor.

## References
PMID 15057822, PMID 22673903, PMID 15489334, PMID 15632090